Citrate cycle (TCA cycle) in Gardnerella vaginalis
Subsystem of 2702.502 (emmamglass/bacterialvaginosis_interactions), a genome-scale metabolic model of Gardnerella vaginalis. It holds 3 reactions and 2 genes.
The model file names no subsystems; reactions are grouped by the subsystem or pathway that their identifiers have in BiGG, VMH, KEGG or MetaCyc, so a group may be only a fragment of its pathway.
Identifiers like gva:HMPREF0424_0584 are KEGG genes, often of other species, which seem to stand in for this genome's matching genes.

1. Malate Dehydrogenase (Nad) (rxn34245_c), EC 1.1.1.299, 1.1.1.37
   L-Malate + NAD ⇌ Oxaloacetate + NADH + H+  (cytosol)
   Genes: gva:HMPREF0424_0584

2. Acetyl-Coa:Oxaloacetate C-Acetyltransferase [(Pro-S)-Carboxymethyl-Forming, Adp-Phosphorylating] (rxn00257_c), EC 2.3.3.8
   ATP + CoA + Citrate ⇌ ADP + Phosphate + Acetyl-CoA + Oxaloacetate  (cytosol)

3. Complex_II (rxn30643_c), EC 1.3.5.1
   Succinate + Q ⇌ QH2 + Fumarate  (cytosol)
   Genes: gva:HMPREF0424_0867